Glycosaminoglycan degradation in an organism or community that the file does not name
Subsystem of BPE_RA1 (Devlin-Moyer/macaw), a genome-scale metabolic model of an organism or community that the file does not name. It holds 3 reactions and 1 gene.

reaction | equation | compartment | EC | gene rule | PMID
R07809_c | H2O + G13074 <=> N-Acetyl-D-glucosamine + G01391 | system | 3.2.1.52 | BP2080 | -
R10831 | H2O + G00711 <=> N-Acetyl-D-glucosamine + G10008 | system | 3.2.1.52 | BP2080 | -
R07810_c | H2O + G13073 <=> N-Acetyl-D-glucosamine 6-sulfate + G01391 | system | 3.2.1.52 | BP2080 | -